Flavin Biosynthesis (SMP0462450)

Organism: Acinetobacter calcoaceticus PHEA-2
Category: Metabolite Pathway / Metabolic
Propagated by homology from SMP0001985

Summary
The process of flavin biosynthesis starts with GTP being metabolized by interacting with 3 molecules of water through a GTP cyclohydrolase resulting in a release of formic acid, a pyrophosphate, two hydrog ions and 2,5-diamino-6-(5-phospho-D-ribosylamino)pyrimidin-4(3H)-one or 2,5-Diamino-6-hydroxy-4-(5-phosphoribosylamino)pyrimidine. Either of these compounds interacts with a water molecule and a hydrogen ion through a fused diaminohydroxyphosphoribosylaminopyrimidine deaminase / 5-amino-6-(5-phosphoribosylamino)uracil reductase resulting in an ammonium and 5-amino-6-(5-phospho-D-ribosylamino)uracil. This compound then interacts with a hydrogen ion through a NADPH dependent fused diaminohydroxyphosphoribosylaminopyrimidine deaminase / 5-amino-6-(5-phosphoribosylamino)uracil reductase resulting in the release of a NADP and a 5-amino-6-(5-phospho-D-ribitylamino)uracil. This compound then interacts with a water molecule through a 5-amino-6-(5-phospho-D-ribitylamino)uracil phosphatase resulting in a release of a phosphate, and a 5-amino-6-(D-ribitylamino)uracil. D-ribulose 5-phosphate interacts with a3,4-dihydroxy-2-butanone 4-phosphate synthase resulting in the release of formic acid, a hydrogen ion and 1-deoxy-L-glycero-tetrulose 4-phosphate. A 5-amino-6-(D-ribitylamino)uracil and 1-deoxy-L-glycero-tetrulose 4-phosphate interact through a 6,7-dimethyl-8-ribityllumazine synthase resulting in the release of 2 water molecules, a phosphate, a hydrogen ion and a 6,7-dimethyl-8-(1-D-ribityl)lumazine. The latter compound then interacts with a hydrogen ion through a riboflavin synthase resulting in the release of a riboflavin and a 5-amino-6-(d-ribitylamino)uracil. The riboflavin is then phosphorylated through an ATP dependent riboflavin kinase resulting in the release of a ADP, a hydrogen ion and a FLAVIN MONONUCLEOTIDE. The flavin mononucleotide interad with a hydrogen ion and an ATP through the riboflavin kinase resulting in the release of a pyrophosphate and Flavin Adenine dinucleotide. This compound is then exported into the periplasm through a FMN/FAD exporter.